AGORA2 Alistipes nov ERR2221210: genome-scale metabolic model of Alistipes nov ERR2221210 (version 2.01)
AGORA2 reconstructs the metabolism of human-associated microbes: drafts from KBase/ModelSEED refined with the DEMETER pipeline (Heinken et al. 2023, PMID 36658342).

The model has 902 reactions, 903 metabolites and 408 genes. Metabolites by compartment: cytosol 759, extracellular space 72, periplasm 72.

Subsystems (reactions, genes):
- Transport, periplasmatic: 147, 0
- Glycerophospholipid metabolism: 102, 14
- Fatty acid synthesis: 92, 7
- Exchange/demand reaction: 78, 99
- Cell wall biosynthesis: 41, 18
- Nucleotide interconversion: 41, 22
- Lipopolysaccharide biosynthesis: 30, 10
- Pyrimidine synthesis: 23, 16
- Glycolysis/gluconeogenesis: 21, 20
- Folate metabolism: 19, 12
- Peptide metabolism: 18, 3
- Ubiquinone and other terpenoid-quinone biosynthesis: 16, 0
- Citric acid cycle: 15, 11
- Glycine, serine, alanine, and threonine metabolism: 14, 16
- NAD metabolism: 14, 10
- Purine synthesis: 12, 11
- Terpenoid backbone biosynthesis: 12, 7
- Pentose phosphate pathway: 12, 12
- CoA synthesis: 10, 6
- Methionine and cysteine metabolism: 10, 7
- Starch and sucrose metabolism: 10, 5
- Arginine and proline metabolism: 9, 8
- Phenylalanine metabolism: 9, 8
- Vitamin B2 metabolism: 9, 9
- Purine catabolism: 8, 6
- Aminosugar metabolism: 8, 15
- Pyruvate metabolism: 8, 8
- Pyrimidine catabolism: 8, 4
- Vitamin B6 metabolism: 7, 6
- Alanine and aspartate metabolism: 7, 7
- Vitamin B12 metabolism: 6, 0
- Reactions with no subsystem: 6, 0
- Fructose and mannose metabolism: 6, 9
- Valine, leucine, and isoleucine metabolism: 6, 2
- Glutamate metabolism: 5, 9
- Propanoate metabolism: 4, 7
- Lysine metabolism: 4, 3
- Cholesterol metabolism: 4, 2
- Galactose metabolism: 4, 12
- Fatty acid oxidation: 3, 3
- Urea cycle: 3, 2
- Butanoate metabolism: 3, 2
- Plant polysaccharide degradation: 3, 1
- Nucleotide salvage pathway: 3, 2
- Histidine metabolism: 3, 3
- Inositol phosphate metabolism: 3, 1
- ROS detoxification: 3, 3
- Glutathione metabolism: 2, 3
- Nucleotide sugar metabolism: 2, 2
- Oxidative phosphorylation: 2, 0
- Thiamine metabolism: 2, 2
- Aminobenzoate degradation: 1, 2
- Pentose and glucuronate interconversions: 1, 1
- Beta-alanine metabolism: 1, 1
- Benzoate degradation: 1, 1
- Methane metabolism: 1, 3
- tRNA Charging: 1, 1
- Tetrahydrobiopterin metabolism: 1, 1
- Miscellaneous: 1, 1
- Squalene and cholesterol synthesis: 1, 1
- Unassigned: 1, 2
- Glyoxylate and dicarboxylate metabolism: 1, 1
- Others: 1, 1
- Sulfur metabolism: 1, 1
- Tryptophan metabolism: 1, 1
- Tyrosine metabolism: 1, 2